# Metabolic pathways - Aureimonas sp. AU20 (part 8 of 8)
KEGG pathway aua01100
Organism: Aureimonas sp. AU20 (Prokaryotes > Bacteria > Alphaproteobacteria > Aureimonas)
The steps and any description are KEGG's general ones. This genome's genes are matched to them by orthology.

Further reactions:
4-Hydroxy-2-oxoglutarate <=> Glyoxylate. 4-Hydroxy-2-oxoglutarate <=> Pyruvate + Glyoxylate (R00470, EC 4.1.3.42). Catalysed by 2-dehydro-3-deoxyphosphogluconate aldolase / (4S)-4-hydroxy-2-oxoglutarate aldolase: M673_07305.
L-Asparagine <=> L-Aspartate. L-Asparagine + H2O <=> L-Aspartate + Ammonia (R00485, EC 3.5.1.1). Catalysed by L-asparaginase: M673_06770.
L-Asparagine <=> L-Aspartate. ATP + L-Aspartate + L-Glutamine + H2O <=> AMP + Diphosphate + L-Asparagine + L-Glutamate (R00578, EC 6.3.5.4). Catalysed by asparagine synthase (glutamine-hydrolysing): M673_15835.
ITP <=> IMP. ITP + H2O <=> IMP + Diphosphate (R00720, EC 3.6.1.66). Catalysed by XTP/dITP diphosphohydrolase: M673_03445; nucleoside triphosphate diphosphatase: M673_11345.
ITP <=> IDP. ATP + IDP <=> ADP + ITP (R00722, EC 2.7.4.6). Catalysed by nucleoside-diphosphate kinase: M673_12975.
Ethanol <=> Acetaldehyde. Ethanol + NADP+ <=> Acetaldehyde + NADPH + H+ (R00746, EC 1.1.1.2). Catalysed by alcohol dehydrogenase (NADP+): M673_14795.
Ethanol <=> Acetaldehyde. Ethanol + NAD+ <=> Acetaldehyde + NADH + H+ (R00754, EC 1.1.1.1). Catalysed by S-(hydroxymethyl)glutathione dehydrogenase / alcohol dehydrogenase: M673_02655; alcohol dehydrogenase, propanol-preferring: M673_03640.
Sucrose 6'-phosphate <=> UDP-glucose. UDP-glucose + D-Fructose 6-phosphate <=> UDP + Sucrose 6'-phosphate (R00766, EC 2.4.1.14). Catalysed by sucrose-phosphate synthase: M673_16940.
Mannitol <=> D-Fructose. Mannitol + NAD+ <=> D-Fructose + NADH + H+ (R00868, EC 1.1.1.67). Catalysed by mannitol 2-dehydrogenase: M673_17000.
D-Sorbitol <=> D-Fructose. D-Sorbitol + NAD+ <=> D-Fructose + NADH + H+ (R00875, EC 1.1.1.14, 1.1.1.-). Catalysed by L-iditol 2-dehydrogenase: M673_06810; galactitol 2-dehydrogenase / sorbitol dehydrogenase: M673_21990.
D-Ribose <=> D-Ribose 5-phosphate. ATP + D-Ribose <=> ADP + D-Ribose 5-phosphate (R01051, EC 2.7.1.15). Catalysed by ribokinase: M673_14800, M673_18970, M673_20810.
ADP-ribose <=> D-Ribose 5-phosphate. ADP-ribose + H2O <=> AMP + D-Ribose 5-phosphate (R01054, EC 3.6.1.13, 3.6.1.-). Catalysed by ADP-ribose diphosphatase: M673_04520.
Acyl-[acyl-carrier protein] <=> trans-2,3-Dehydroacyl-[acyl-carrier protein]. Acyl-[acyl-carrier protein] + NADP+ <=> trans-2,3-Dehydroacyl-[acyl-carrier protein] + NADPH + H+ (R01404, EC 1.3.1.10). Catalysed by enoyl-[acyl-carrier protein] reductase I: M673_00060, M673_09640.
5-Methylcytosine <=> Thymine. 5-Methylcytosine + H2O <=> Thymine + Ammonia (R01411, EC 3.5.4.1). Catalysed by cytosine/creatinine deaminase: M673_23355.
D-Xylose <=> D-Xylonolactone. D-Xylose + NAD+ <=> D-Xylonolactone + NADH + H+ (R01429, EC 1.1.1.175). Catalysed by D-xylose 1-dehydrogenase: M673_00915, M673_13975, M673_22090.
D-Xylonate <=> 2-Dehydro-3-deoxy-D-xylonate. D-Xylonate <=> 2-Dehydro-3-deoxy-D-xylonate + H2O (R02429, EC 4.2.1.82). Catalysed by xylonate dehydratase: M673_09275.
D-Xylose <=> D-Xylulose (R01432, EC 5.3.1.5). Catalysed by xylose isomerase: M673_17345, M673_20785.
Cob(I)alamin <=> Cobamide coenzyme. ATP + Cob(I)alamin <=> Triphosphate + Cobamide coenzyme (R01492, EC 2.5.1.17). Catalysed by cob(I)alamin adenosyltransferase: M673_16805; cob(I)alamin adenosyltransferase: M673_03495.
Deoxycytidine <=> dCMP. dCMP + H2O <=> Deoxycytidine + Orthophosphate (R01664, EC 3.1.3.5, 3.1.3.89). Catalysed by 5'/3'-nucleotidase: M673_11920; 5'-nucleotidase: M673_13310; 5'-nucleotidase / UDP-sugar diphosphatase: M673_05165.
Pyridoxal <=> Pyridoxine. Pyridoxine + NADP+ <=> Pyridoxal + NADPH + H+ (R01708, EC 1.1.1.65). Catalysed by pyridoxine 4-dehydrogenase: M673_21145.
Pyridoxal <=> Pyridoxamine. Pyridoxamine + H2O + Oxygen <=> Pyridoxal + Ammonia + Hydrogen peroxide (R01710, EC 1.4.3.5). Catalysed by pyridoxamine 5'-phosphate oxidase: M673_09655, M673_10760.
Pyridoxal <=> Pyridoxine. Pyridoxine + Oxygen <=> Pyridoxal + Hydrogen peroxide (R01711, EC 1.4.3.5). Catalysed by pyridoxamine 5'-phosphate oxidase: M673_09655, M673_10760.
(R)-S-Lactoylglutathione <=> (R)-Lactate. (R)-S-Lactoylglutathione + H2O <=> Glutathione + (R)-Lactate (R01736, EC 3.1.2.6). Catalysed by hydroxyacylglutathione hydrolase: M673_08545, M673_16675.
O-Acetyl-L-homoserine <=> L-Homoserine. Acetyl-CoA + L-Homoserine <=> CoA + O-Acetyl-L-homoserine (R01776, EC 2.3.1.31). Catalysed by homoserine O-acetyltransferase/O-succinyltransferase: M673_16700; homoserine O-succinyltransferase/O-acetyltransferase: M673_18200.
D-Glucosamine <=> D-Glucosamine 6-phosphate. ATP + D-Glucosamine <=> ADP + D-Glucosamine 6-phosphate (R01961, EC 2.7.1.8). Catalysed by glucosamine kinase: M673_02650.
Imidazole-4-acetaldehyde <=> Imidazole-4-acetate. Imidazole-4-acetaldehyde + NAD+ + H2O <=> Imidazole-4-acetate + NADH + H+ (R04065, EC 1.2.1.3). Catalysed by aldehyde dehydrogenase (NAD+): M673_04135, M673_06745, M673_08015.
N-Methylhistamine <=> Methylimidazole acetaldehyde. N-Methylhistamine + H2O + Oxygen <=> Methylimidazole acetaldehyde + Ammonia + Hydrogen peroxide (R04674, EC 1.4.3.4). Catalysed by monoamine oxidase: M673_10910.
Nicotinamide-beta-riboside <=> Nicotinamide. Nicotinamide-beta-riboside + Orthophosphate <=> Nicotinamide + alpha-D-Ribose 1-phosphate (R02294, EC 2.4.2.1). Catalysed by purine-nucleoside phosphorylase: M673_04400.
Nicotinamide-beta-riboside <=> Nicotinamide D-ribonucleotide. Nicotinamide D-ribonucleotide + H2O <=> Nicotinamide-beta-riboside + Orthophosphate (R02323, EC 3.1.3.5). Catalysed by 5'/3'-nucleotidase: M673_11920; 5'-nucleotidase / UDP-sugar diphosphatase: M673_05165.
Nicotinamide D-ribonucleotide <=> NAD+. NAD+ + H2O <=> AMP + Nicotinamide D-ribonucleotide (R00103, EC 3.6.1.22, 3.6.1.9). Catalysed by NAD+ diphosphatase: M673_04580; nucleoside triphosphate diphosphatase: M673_11345.
Nicotinamide D-ribonucleotide <=> NAD+. ATP + Nicotinamide D-ribonucleotide <=> Diphosphate + NAD+ (R00137, EC 2.7.7.18). Catalysed by nicotinate-nucleotide adenylyltransferase: M673_01315.
Nicotinamide D-ribonucleotide <=> Nicotinate D-ribonucleotide. Nicotinamide D-ribonucleotide + H2O <=> Nicotinate D-ribonucleotide + Ammonia (R02322, EC 3.5.1.42). Catalysed by nicotinamide-nucleotide amidase: M673_11295.
L-Rhamnose <=> L-Rhamnulose (R02437, EC 5.3.1.14). Catalysed by L-rhamnose isomerase / sugar isomerase: M673_09230.
2,4-Diketo-3-deoxy-L-fuconate <=> (S)-Lactate. 2,4-Diketo-3-deoxy-L-fuconate + H2O <=> (S)-Lactate + Pyruvate (R10691, EC 3.7.1.26). Catalysed by 2,4-didehydro-3-deoxy-L-rhamnonate hydrolase: M673_16275.
Deoxycytidine <=> Deoxyuridine. Deoxycytidine + H2O <=> Deoxyuridine + Ammonia (R02485, EC 3.5.4.5). Catalysed by cytidine deaminase: M673_04395.
Deoxyuridine <=> dUMP. dUMP + H2O <=> Deoxyuridine + Orthophosphate (R02102, EC 3.1.3.5, 3.1.3.89). Catalysed by 5'/3'-nucleotidase: M673_11920; 5'-nucleotidase: M673_13310; 5'-nucleotidase / UDP-sugar diphosphatase: M673_05165.
Deoxyuridine <=> Uracil. Deoxyuridine + Orthophosphate <=> Uracil + 2-Deoxy-D-ribose 1-phosphate (R02484, EC 2.4.2.4, 2.4.2.1). Catalysed by thymidine phosphorylase: M673_04410; purine-nucleoside phosphorylase: M673_04400.
(R)-Lactaldehyde <=> Methylglyoxal. (R)-Lactaldehyde + NAD+ <=> Methylglyoxal + NADH + H+ (R02527, EC 1.1.1.79). Catalysed by glyoxylate/hydroxypyruvate reductase: M673_04515, M673_07985.
(R)-S-Lactoylglutathione <=> Methylglyoxal. (R)-S-Lactoylglutathione <=> Glutathione + Methylglyoxal (R02530, EC 4.4.1.5). Catalysed by lactoylglutathione lyase: M673_00865, M673_07485, M673_10725, M673_22475.
beta-D-Fructose 6-phosphate <=> alpha-D-Glucose 6-phosphate. alpha-D-Glucose 6-phosphate <=> beta-D-Fructose 6-phosphate (R02740, EC 5.3.1.9). Catalysed by glucose-6-phosphate isomerase: M673_06645.
2-Deoxy-D-ribose 1-phosphate <=> 2-Deoxy-D-ribose 5-phosphate (R02749, EC 5.4.2.7). Catalysed by phosphopentomutase: M673_04430.
2-Deoxy-D-ribose 5-phosphate <=> D-Glyceraldehyde 3-phosphate. 2-Deoxy-D-ribose 5-phosphate <=> D-Glyceraldehyde 3-phosphate + Acetaldehyde (R01066, EC 4.1.2.4). Catalysed by deoxyribose-phosphate aldolase: M673_04405, M673_20845.
2-Deoxy-D-ribose 5-phosphate <=> Deoxyribose. 2-Deoxy-D-ribose 5-phosphate + ADP <=> Deoxyribose + ATP (R02750, EC 2.7.1.15, 2.7.1.229). Catalysed by ribokinase: M673_14800, M673_18970, M673_20810; deoxyribokinase: M673_20815.
3-Oxoacyl-[acyl-carrier protein] <=> (3R)-3-Hydroxyacyl-[acyl-carrier protein]. (3R)-3-Hydroxyacyl-[acyl-carrier protein] + NADP+ <=> 3-Oxoacyl-[acyl-carrier protein] + NADPH + H+ (R02767, EC 1.1.1.100). Catalysed by 3-oxoacyl-[acyl-carrier protein] reductase: M673_00830, M673_04110, M673_06415, M673_13065, M673_22095.
(3R)-3-Hydroxyacyl-[acyl-carrier protein] <=> trans-2,3-Dehydroacyl-[acyl-carrier protein]. (3R)-3-Hydroxyacyl-[acyl-carrier protein] <=> trans-2,3-Dehydroacyl-[acyl-carrier protein] + H2O (R10208, EC 4.2.1.59). Catalysed by 3-hydroxyacyl-[acyl-carrier protein] dehydratase / trans-2-decenoyl-[acyl-carrier protein] isomerase: M673_00050; 3-hydroxyacyl-[acyl-carrier-protein] dehydratase: M673_11160.
UDP-N-acetylmuramoyl-L-alanine <=> UDP-N-acetylmuramoyl-L-alanyl-D-glutamate. ATP + UDP-N-acetylmuramoyl-L-alanine + D-Glutamate <=> ADP + Orthophosphate + UDP-N-acetylmuramoyl-L-alanyl-D-glutamate (R02783, EC 6.3.2.9). Catalysed by UDP-N-acetylmuramoylalanine--D-glutamate ligase: M673_15315.
UDP-N-acetylmuramoyl-L-alanyl-gamma-D-glutamyl-L-lysine <=> UDPMurNAc(oyl-L-Ala-D-gamma-Glu-L-Lys-D-Ala-D-Ala). ATP + UDP-N-acetylmuramoyl-L-alanyl-gamma-D-glutamyl-L-lysine + D-Alanyl-D-alanine <=> ADP + Orthophosphate + UDPMurNAc(oyl-L-Ala-D-gamma-Glu-L-Lys-D-Ala-D-Ala) (R04573, EC 6.3.2.10). Catalysed by UDP-N-acetylmuramoyl-tripeptide--D-alanyl-D-alanine ligase: M673_15325.
UDPMurNAc(oyl-L-Ala-D-gamma-Glu-L-Lys-D-Ala-D-Ala) <=> MurAc(oyl-L-Ala-D-gamma-Glu-L-Lys-D-Ala-D-Ala)-diphospho-undecaprenol. UDPMurNAc(oyl-L-Ala-D-gamma-Glu-L-Lys-D-Ala-D-Ala) + di-trans,poly-cis-Undecaprenyl phosphate <=> UMP + MurAc(oyl-L-Ala-D-gamma-Glu-L-Lys-D-Ala-D-Ala)-diphospho-undecaprenol (R05629, EC 2.7.8.13). Catalysed by phospho-N-acetylmuramoyl-pentapeptide-transferase: M673_15320.
MurAc(oyl-L-Ala-D-gamma-Glu-L-Lys-D-Ala-D-Ala)-diphospho-undecaprenol <=> Undecaprenyl-diphospho-N-acetylmuramoyl-(N-acetylglucosamine)-L-alanyl-gamma-D-glutamyl-L-lysyl-D-alanyl-D-alanine. MurAc(oyl-L-Ala-D-gamma-Glu-L-Lys-D-Ala-D-Ala)-diphospho-undecaprenol + UDP-N-acetyl-alpha-D-glucosamine <=> Undecaprenyl-diphospho-N-acetylmuramoyl-(N-acetylglucosamine)-L-alanyl-gamma-D-glutamyl-L-lysyl-D-alanyl-D-alanine + UDP (R05662, EC 2.4.1.227). Catalysed by UDP-N-acetylglucosamine--N-acetylmuramyl-(pentapeptide) pyrophosphoryl-undecaprenol N-acetylglucosamine transferase: M673_15305, glycosyl transferase.
XTP <=> Xanthosine 5'-phosphate. XTP + H2O <=> Xanthosine 5'-phosphate + Diphosphate (R02720, EC 3.6.1.66). Catalysed by XTP/dITP diphosphohydrolase: M673_03445.
5-Hydroxyindoleacetaldehyde <=> Serotonin. Serotonin + H2O + Oxygen <=> 5-Hydroxyindoleacetaldehyde + Ammonia + Hydrogen peroxide (R02908, EC 1.4.3.4). Catalysed by monoamine oxidase: M673_10910.
Pantetheine <=> Pantetheine 4'-phosphate. ATP + Pantetheine <=> ADP + Pantetheine 4'-phosphate (R02971, EC 2.7.1.33). Catalysed by type I pantothenate kinase: M673_01995.
UDP-N-acetylmuramoyl-L-alanine <=> UDP-N-acetylmuramate. ATP + UDP-N-acetylmuramate + L-Alanine <=> ADP + Orthophosphate + UDP-N-acetylmuramoyl-L-alanine (R03193, EC 6.3.2.8). Catalysed by UDP-N-acetylmuramate--alanine ligase: murC (M673_15300).
4-Trimethylammoniobutanal <=> 4-Trimethylammoniobutanoate. 4-Trimethylammoniobutanal + NAD+ + H2O <=> 4-Trimethylammoniobutanoate + NADH + H+ (R03283, EC 1.2.1.3). Catalysed by aldehyde dehydrogenase (NAD+): M673_04135, M673_06745, M673_08015.
2-Carboxy-2,5-dihydro-5-oxofuran-2-acetate <=> 3-Carboxy-cis,cis-muconate (R03307, EC 5.5.1.2). Catalysed by 3-carboxy-cis,cis-muconate cycloisomerase: M673_22655.
2',3'-Cyclic AMP <=> 3'-AMP. 2',3'-Cyclic AMP + H2O <=> 3'-AMP (R03537, EC 3.1.4.16). Catalysed by 2',3'-cyclic-nucleotide 2'-phosphodiesterase / 3'-nucleotidase: M673_12040; 2',3'-cyclic-nucleotide 2'-phosphodiesterase: M673_15080.
3'-AMP <=> Adenosine. 3'-AMP + H2O <=> Adenosine + Orthophosphate (R01562, EC 3.1.3.6). Catalysed by 2',3'-cyclic-nucleotide 2'-phosphodiesterase / 3'-nucleotidase: M673_12040; 5'/3'-nucleotidase: M673_11920.
2',3'-Cyclic UMP <=> 3'-UMP. 2',3'-Cyclic UMP + H2O <=> 3'-UMP (R03538, EC 3.1.4.16). Catalysed by 2',3'-cyclic-nucleotide 2'-phosphodiesterase / 3'-nucleotidase: M673_12040; 2',3'-cyclic-nucleotide 2'-phosphodiesterase: M673_15080.
3'-UMP <=> Uridine. 3'-UMP + H2O <=> Uridine + Orthophosphate (R01877, EC 3.1.3.6). Catalysed by 2',3'-cyclic-nucleotide 2'-phosphodiesterase / 3'-nucleotidase: M673_12040; 5'/3'-nucleotidase: M673_11920.
Cyanate <=> Carbamate. Cyanate + H+ + HCO3- <=> CO2 + Carbamate (R03546, EC 4.2.1.104). Catalysed by cyanate lyase: M673_00555.
Carbamate <=> Carbamoyl phosphate. ATP + Carbamate <=> ADP + Carbamoyl phosphate (R01395, EC 6.3.5.5). Catalysed by carbamoyl-phosphate synthase large subunit: M673_08690; carbamoyl-phosphate synthase small subunit: M673_08710.
L-Selenocysteine <=> L-Alanine + Hydrogen selenide. L-Selenocysteine + Reduced acceptor <=> Hydrogen selenide + L-Alanine + Acceptor (R03599, EC 4.4.1.16). Catalysed by cysteine desulfurase / selenocysteine lyase: M673_11480.
2-Dehydro-3-deoxy-L-fuconate <=> L-Fuconate. L-Fuconate <=> 2-Dehydro-3-deoxy-L-fuconate + H2O (R03688, EC 4.2.1.68). Catalysed by L-fuconate dehydratase: M673_16260.
Aminoacetone <=> Methylglyoxal. Aminoacetone + H2O + Oxygen <=> Methylglyoxal + Ammonia + Hydrogen peroxide (R02529, EC 1.4.3.4). Catalysed by monoamine oxidase: M673_10910.
Phylloquinone <=> Phylloquinol. Phylloquinone + NADH + H+ <=> Phylloquinol + NAD+ (R03816, EC 1.6.5.2). Catalysed by NAD(P)H dehydrogenase (quinone): M673_04260, M673_23350; NAD(P)H dehydrogenase (quinone): M673_12070; NAD(P)H dehydrogenase (quinone): M673_07080.
Glutaminyl-tRNA <=> L-Glutamyl-tRNA(Gln). Glutaminyl-tRNA + L-Glutamate + Orthophosphate + ADP <=> L-Glutamyl-tRNA(Gln) + L-Glutamine + ATP + H2O (R03905, EC 6.3.5.7). Catalysed by aspartyl-tRNA(Asn)/glutamyl-tRNA(Gln) amidotransferase subunit A: M673_11605, M673_18695; aspartyl-tRNA(Asn)/glutamyl-tRNA(Gln) amidotransferase subunit B: gatB (M673_11600); aspartyl-tRNA(Asn)/glutamyl-tRNA(Gln) amidotransferase subunit C: M673_11615.
2',3'-Cyclic CMP <=> 3'-CMP. 2',3'-Cyclic CMP + H2O <=> 3'-CMP (R03929, EC 3.1.4.16). Catalysed by 2',3'-cyclic-nucleotide 2'-phosphodiesterase / 3'-nucleotidase: M673_12040; 2',3'-cyclic-nucleotide 2'-phosphodiesterase: M673_15080.
3'-CMP <=> Cytidine. 3'-CMP + H2O <=> Cytidine + Orthophosphate (R02370, EC 3.1.3.6). Catalysed by 2',3'-cyclic-nucleotide 2'-phosphodiesterase / 3'-nucleotidase: M673_12040; 5'/3'-nucleotidase: M673_11920.
3-Hydroxyisovaleryl-CoA <=> 3-Methylcrotonyl-CoA. 3-Hydroxyisovaleryl-CoA <=> 3-Methylcrotonyl-CoA + H2O (R04137, EC 4.2.1.17). Catalysed by 3-hydroxyacyl-CoA dehydrogenase / enoyl-CoA hydratase / 3-hydroxybutyryl-CoA epimerase: M673_09575, M673_14395.
alpha-D-Galactosyl-(1->4)-beta-D-galactosyl-(1->4)-beta-D-glucosyl-(1<->1)-ceramide <=> Lactosylceramide. alpha-D-Galactosyl-(1->4)-beta-D-galactosyl-(1->4)-beta-D-glucosyl-(1<->1)-ceramide + H2O <=> D-Galactose + Lactosylceramide (R03618, EC 3.2.1.22). Catalysed by alpha-galactosidase: M673_01610, M673_01620.
(2S,3S)-3-Hydroxy-2-methylbutanoyl-CoA <=> 2-Methylacetoacetyl-CoA. (2S,3S)-3-Hydroxy-2-methylbutanoyl-CoA + NAD+ <=> 2-Methylacetoacetyl-CoA + NADH + H+ (R04203, EC 1.1.1.35). Catalysed by 3-hydroxyacyl-CoA dehydrogenase / enoyl-CoA hydratase / 3-hydroxybutyryl-CoA epimerase: M673_09575, M673_14395.
(2S,3S)-3-Hydroxy-2-methylbutanoyl-CoA <=> 2-Methylbut-2-enoyl-CoA. (2S,3S)-3-Hydroxy-2-methylbutanoyl-CoA <=> 2-Methylbut-2-enoyl-CoA + H2O (R04204, EC 4.2.1.17). Catalysed by 3-hydroxyacyl-CoA dehydrogenase / enoyl-CoA hydratase / 3-hydroxybutyryl-CoA epimerase: M673_09575, M673_14395.
2-Methylbut-2-enoyl-CoA <=> (S)-2-Methylbutanoyl-CoA. (S)-2-Methylbutanoyl-CoA + Acceptor <=> 2-Methylbut-2-enoyl-CoA + Reduced acceptor (R03172, EC 1.3.8.1). Catalysed by butyryl-CoA dehydrogenase: M673_22560.
trans-3-Hydroxy-L-proline <=> 1-Pyrroline-2-carboxylate. trans-3-Hydroxy-L-proline <=> 1-Pyrroline-2-carboxylate + H2O (R04374, EC 4.2.1.77). Catalysed by trans-L-3-hydroxyproline dehydratase: M673_01840.
5-Hydroxyindoleacetaldehyde <=> 5-Hydroxyindoleacetate. 5-Hydroxyindoleacetaldehyde + NAD+ + H2O <=> 5-Hydroxyindoleacetate + H+ + NADH (R04903, EC 1.2.1.3). Catalysed by aldehyde dehydrogenase (NAD+): M673_04135, M673_06745, M673_08015.
5-Hydroxykynurenamine <=> 4,6-Dihydroxyquinoline. 5-Hydroxykynurenamine + H2O + Oxygen <=> 4,6-Dihydroxyquinoline + Ammonia + Hydrogen peroxide + H2O (R04908, EC 1.4.3.4). Catalysed by monoamine oxidase: M673_10910.
Se-Methyl-L-selenocysteine <=> Methaneselenol. Se-Methyl-L-selenocysteine + H2O <=> Pyruvate + Ammonia + Methaneselenol (R09366, EC 4.4.1.1). Catalysed by cystathionine gamma-lyase: M673_07145.
L-Selenocystathionine <=> Selenohomocysteine. L-Selenocystathionine + H2O <=> Selenohomocysteine + Ammonia + Pyruvate (R04941, EC 4.4.1.13). Catalysed by cysteine-S-conjugate beta-lyase: M673_10765.
Selenohomocysteine <=> L-Selenomethionine. Selenohomocysteine + 5-Methyltetrahydropteroyltri-L-glutamate <=> L-Selenomethionine + Tetrahydropteroyltri-L-glutamate (R09365, EC 2.1.1.13, 2.1.1.14). Catalysed by 5-methyltetrahydrofolate--homocysteine methyltransferase: M673_17090; 5-methyltetrahydropteroyltriglutamate--homocysteine methyltransferase: M673_04170.
L-Selenomethionine <=> Methaneselenol. L-Selenomethionine + H2O <=> Methaneselenol + Ammonia + 2-Oxobutanoate (R04770, EC 4.4.1.1). Catalysed by cystathionine gamma-lyase: M673_07145.
L-Selenomethionine <=> Selenomethionyl-tRNA(Met). ATP + L-Selenomethionine + tRNA(Met) <=> AMP + Diphosphate + Selenomethionyl-tRNA(Met) (R04773, EC 6.1.1.10). Catalysed by methionyl-tRNA synthetase: M673_11360.
2',3'-Cyclic GMP <=> Guanosine 3'-phosphate. 2',3'-Cyclic GMP + H2O <=> Guanosine 3'-phosphate (R05135, EC 3.1.4.16). Catalysed by 2',3'-cyclic-nucleotide 2'-phosphodiesterase / 3'-nucleotidase: M673_12040; 2',3'-cyclic-nucleotide 2'-phosphodiesterase: M673_15080.
Guanosine 3'-phosphate <=> Guanosine. Guanosine 3'-phosphate + H2O <=> Guanosine + Orthophosphate (R02148, EC 3.1.3.6). Catalysed by 2',3'-cyclic-nucleotide 2'-phosphodiesterase / 3'-nucleotidase: M673_12040; 5'/3'-nucleotidase: M673_11920.
trans-3-Chloroacrylic acid <=> trans-3-Chloroallyl aldehyde. trans-3-Chloroallyl aldehyde + H2O <=> trans-3-Chloroacrylic acid + 2 H+ (R05237, EC 1.2.1.3). Catalysed by aldehyde dehydrogenase (NAD+): M673_04135, M673_06745, M673_08015.
trans-3-Chloroallyl aldehyde <=> trans-3-Chloro-2-propene-1-ol. trans-3-Chloro-2-propene-1-ol + NAD+ <=> trans-3-Chloroallyl aldehyde + NADH + H+ (R05233, EC 1.1.1.1). Catalysed by S-(hydroxymethyl)glutathione dehydrogenase / alcohol dehydrogenase: M673_02655; alcohol dehydrogenase, propanol-preferring: M673_03640.
cis-3-Chloroacrylic acid <=> cis-3-Chloroallyl aldehyde. cis-3-Chloroallyl aldehyde + H2O <=> cis-3-Chloroacrylic acid + 2 H+ (R05238, EC 1.2.1.3). Catalysed by aldehyde dehydrogenase (NAD+): M673_04135, M673_06745, M673_08015.
cis-3-Chloroallyl aldehyde <=> cis-3-Chloro-2-propene-1-ol. cis-3-Chloro-2-propene-1-ol + NAD+ <=> cis-3-Chloroallyl aldehyde + NADH + H+ (R05234, EC 1.1.1.1). Catalysed by S-(hydroxymethyl)glutathione dehydrogenase / alcohol dehydrogenase: M673_02655; alcohol dehydrogenase, propanol-preferring: M673_03640.
Chloroacetic acid <=> Chloroacetaldehyde. Chloroacetaldehyde + NAD+ + H2O <=> Chloroacetic acid + NADH + H+ (R05286, EC 1.2.1.3). Catalysed by aldehyde dehydrogenase (NAD+): M673_04135, M673_06745, M673_08015.
Chloroacetic acid <=> Glycolate. Chloroacetic acid + H2O <=> Glycolate + Hydrochloric acid (R05287, EC 3.8.1.2, 3.8.1.3). Catalysed by 2-haloacid dehalogenase: M673_08000; haloacetate dehalogenase: M673_03240.
2-Chloromaleylacetate <=> 2-Maleylacetate. 2-Chloromaleylacetate + NADH <=> 2-Maleylacetate + NAD+ + Cl- (R05355, EC 1.3.1.32). Catalysed by maleylacetate reductase: M673_20525.
4-Chlorocatechol <=> 5-Chloro-2-hydroxymuconic semialdehyde. 4-Chlorocatechol + Oxygen <=> 5-Chloro-2-hydroxymuconic semialdehyde (R05406, EC 1.13.11.2). Catalysed by catechol 2,3-dioxygenase: M673_06760.
Cobalt-precorrin 3 <=> Cobalt-precorrin 4. Cobalt-precorrin 3 + S-Adenosyl-L-methionine <=> Cobalt-precorrin 4 + S-Adenosyl-L-homocysteine (R05809, EC 2.1.1.131). Catalysed by cobalt-precorrin 5A hydrolase / cobalt-factor III methyltransferase / precorrin-3B C17-methyltransferase: M673_03580.
D-Sorbitol <=> Sorbitol 6-phosphate. Protein N(pi)-phospho-L-histidine + D-Sorbitol <=> Protein histidine + Sorbitol 6-phosphate (R05820, EC 2.7.1.198). Catalysed by glucitol/sorbitol PTS system EIIA component: M673_06865; glucitol/sorbitol PTS system EIIB component: srlE (M673_06870); glucitol/sorbitol PTS system EIIC component: M673_06875.
L-Allothreonine <=> Glycine. L-Allothreonine <=> Glycine + Acetaldehyde (R06171, EC 4.1.2.48). Catalysed by threonine aldolase: M673_07720.
(R,R)-Tartaric acid <=> 2-Hydroxy-3-oxosuccinate. (R,R)-Tartaric acid + NAD+ <=> 2-Hydroxy-3-oxosuccinate + NADH + H+ (R06180, EC 1.1.1.93). Catalysed by tartrate dehydrogenase/decarboxylase / D-malate dehydrogenase: M673_07940.
1D-chiro-Inositol <=> 1-Keto-D-chiro-inositol. 1D-chiro-Inositol + NAD+ <=> 1-Keto-D-chiro-inositol + NADH + H+ (R09951, EC 1.1.1.369). Catalysed by myo-inositol 2-dehydrogenase / D-chiro-inositol 1-dehydrogenase: M673_18865, M673_19165, M673_20540.
1-Keto-D-chiro-inositol <=> 2,4,6/3,5-Pentahydroxycyclohexanone (R09952, EC 5.3.99.11). Catalysed by 2-keto-myo-inositol isomerase: M673_18895.
Linamarin <=> Acetone cyanohydrin. Linamarin + H2O <=> Acetone cyanohydrin + beta-D-Glucose (R10040, EC 3.2.1.21). Catalysed by beta-glucosidase: M673_13815.
Furfural <=> 2-Furoate. Furfural + H2O + Oxygen <=> 2-Furoate + Hydrogen peroxide (R10212). Catalysed by 5-(hydroxymethyl)furfural/furfural oxidase: M673_12200.
2-Dehydro-3-deoxy-L-fuconate <=> 2,4-Diketo-3-deoxy-L-fuconate. 2-Dehydro-3-deoxy-L-fuconate + NAD+ <=> 2,4-Diketo-3-deoxy-L-fuconate + NADH + H+ (R10690, EC 1.1.1.434). Catalysed by 2-dehydro-3-deoxy-L-fuconate 4-dehydrogenase: M673_16270.
(S)-2-Aminobutanoate <=> 2-Oxobutanoate. (S)-2-Aminobutanoate + 2-Oxoglutarate <=> 2-Oxobutanoate + L-Glutamate (R10991, EC 2.6.1.42). Catalysed by branched-chain amino acid aminotransferase: M673_08055, M673_08540.
(S)-2-Aminobutanoate <=> gamma-L-Glutamyl-L-2-aminobutyrate. ATP + L-Glutamate + (S)-2-Aminobutanoate <=> ADP + Orthophosphate + gamma-L-Glutamyl-L-2-aminobutyrate (R10993, EC 6.3.2.2). Catalysed by glutamate---cysteine ligase: M673_06405.
gamma-L-Glutamyl-L-2-aminobutyrate <=> Ophthalmate. ATP + gamma-L-Glutamyl-L-2-aminobutyrate + Glycine <=> ADP + Orthophosphate + Ophthalmate (R10994, EC 6.3.2.3). Catalysed by glutathione synthase: M673_03415.
Oxamate <=> Oxalate. Oxamate + H2O <=> Oxalate + Ammonia (R11617, EC 3.5.1.126). Catalysed by oxamate amidohydrolase: M673_23360.
H. pylori KDO2-lipid IVA <=> Stearoyl-KDO2-lipid IVA. Octadecanoyl-[acyl-carrier protein] + H. pylori KDO2-lipid IVA <=> Stearoyl-KDO2-lipid IVA + Acyl-carrier protein (R12193, EC 2.3.1.-). Catalysed by Kdo2-lipid IVA lauroyltransferase/acyltransferase: M673_14155.
Acyl-[acyl-carrier protein] <=> Acyl phosphate. Acyl-[acyl-carrier protein] + Orthophosphate <=> Acyl phosphate + Acyl-carrier protein (R12240, EC 2.3.1.274). Catalysed by phosphate acyltransferase: M673_12790.
Daidzin <=> Daidzein. Daidzin + H2O <=> Daidzein + beta-D-Glucose (R13051, EC 3.2.1.21). Catalysed by beta-glucosidase: M673_13815.
D-Cysteate <=> Pyruvate. D-Cysteate + H2O <=> Pyruvate + HSO3- + Ammonia (R13759). Catalysed by L-cysteate sulfo-lyase: M673_00800.
Acyl-[acyl-carrier protein] + Malonyl-[acyl-carrier protein] <=> 3-Oxoacyl-[acyl-carrier protein] + CO2 + Acyl-carrier protein (R02768, EC 2.3.1.179, 2.3.1.41). Catalysed by 3-oxoacyl-[acyl-carrier-protein] synthase I: M673_00055; 3-oxoacyl-[acyl-carrier-protein] synthase II: M673_13055, M673_14140, M673_14145.

Other genes on the map:
M673_08430: ubiquinol-cytochrome C reductase [K00411; EC 7.1.1.8]
M673_08435: cytochrome B [K00412]
M673_08440: hypothetical protein [K00413]
M673_18830: hypothetical protein [K00424; EC 7.1.1.7]
M673_15460: F0F1 ATP synthase subunit A [K02108]
M673_15445: hypothetical protein [K02109]
M673_15450: hypothetical protein [K02109]
M673_15455: F0F1 ATP synthase subunit C [K02110]
M673_01370: F0F1 ATP synthase subunit alpha [K02111; EC 7.1.2.2, 7.2.2.1]
M673_01360: F0F1 ATP synthase subunit beta [K02112; EC 7.1.2.2, 7.2.2.1]
M673_01375: hypothetical protein [K02113]
M673_01355: hypothetical protein [K02114]
M673_01365: hypothetical protein [K02115]
M673_09690: hypothetical protein [K02258]
M673_07780: hypothetical protein [K02274; EC 7.1.1.9]
M673_09675: cytochrome C oxidase subunit I [K02274; EC 7.1.1.9]
M673_02620: hypothetical protein [K02275; EC 7.1.1.9]
M673_07785: hypothetical protein [K02275; EC 7.1.1.9]
M673_09670: hypothetical protein [K02275; EC 7.1.1.9]
M673_16405: hypothetical protein [K02275; EC 7.1.1.9]
M673_07775: hypothetical protein [K02276; EC 7.1.1.9]
M673_09695: cytochrome B562 [K02276; EC 7.1.1.9]
M673_07770: hypothetical protein [K02277; EC 7.1.1.9]
M673_08850: cytochrome O ubiquinol oxidase [K02299]
M673_08855: hypothetical protein [K02300]
M673_16255: hypothetical protein [K02431; EC 5.1.3.29]
M673_15335: hypothetical protein [K03587; EC 3.4.16.4]
M673_15880: hypothetical protein [K03587; EC 3.4.16.4]
M673_05570: hypothetical protein [K03814; EC 2.4.99.28]
M673_03490: hypothetical protein [K03885; EC 1.6.5.9]
M673_00245: hypothetical protein [K05366; EC 2.4.99.28, 3.4.16.4]
M673_11545: hypothetical protein [K05366; EC 2.4.99.28, 3.4.16.4]
M673_14720: hypothetical protein [K05366; EC 2.4.99.28, 3.4.16.4]
M673_22335: hypothetical protein [K05367; EC 2.4.99.28]
M673_11045: hypothetical protein [K07258; EC 3.4.16.4]
M673_11375: hypothetical protein [K07258; EC 3.4.16.4]
M673_15730: hypothetical protein [K07258; EC 3.4.16.4]
M673_04565: hypothetical protein [K08738]
M673_05670: hypothetical protein [K08738]
M673_02625: cytochrome B561 [K15408; EC 7.1.1.9]
M673_16410: hypothetical protein [K15408; EC 7.1.1.9]
M673_04740: hypothetical protein [K18479; EC 5.3.1.31]

Modules complete in this genome:
Valine/isoleucine biosynthesis, pyruvate => valine / 2-oxobutanoate => isoleucine (M00019)
Serine biosynthesis, glycerate-3P => serine (M00020)
Cysteine biosynthesis, serine => cysteine (M00021)
Shikimate pathway, phosphoenolpyruvate + erythrose-4P => chorismate (M00022)
Tryptophan biosynthesis, chorismate => tryptophan (M00023)
C10-C20 isoprenoid biosynthesis, bacteria (M00364)
Histidine biosynthesis, PRPP => histidine (M00026)
Ornithine biosynthesis, glutamate => ornithine (M00028)
Pyrimidine degradation, uracil => beta-alanine, thymine => 3-aminoisobutanoate (M00046)
De novo purine biosynthesis, PRPP + glutamine => IMP (M00048)
Adenine ribonucleotide biosynthesis, IMP => ADP,ATP (M00049)
Guanine ribonucleotide biosynthesis, IMP => GDP,GTP (M00050)
Pyrimidine ribonucleotide biosynthesis, UMP => UDP/UTP,CDP/CTP (M00052)
Deoxyribonucleotide biosynthesis, ADP/GDP/CDP/UDP => dATP/dGTP/dCTP/dUTP (M00053)
beta-Oxidation, acyl-CoA synthesis (M00086)
GABA biosynthesis, eukaryotes, putrescine => GABA (M00135)
Glucuronate degradation, glucuronate => pyruvate + glyceraldehyde-3P (M00061)
C1-unit interconversion, prokaryotes (M00140)
Cytochrome bd ubiquinol oxidase (M00153)
Cysteine biosynthesis, homocysteine + serine => cysteine (M00338)
Histidine degradation, histidine => N-formiminoglutamate => glutamate (M00045)
NADH:quinone oxidoreductase, prokaryotes (M00144)
Succinate dehydrogenase, prokaryotes (M00149)
Citrate cycle, first carbon oxidation, oxaloacetate => 2-oxoglutarate (M00010)
Citrate cycle, second carbon oxidation, 2-oxoglutarate => oxaloacetate (M00011)
Glyoxylate cycle (M00012)
Glycolysis, core module involving three-carbon compounds (M00002)
Gluconeogenesis, oxaloacetate => fructose-6P (M00003)
Pentose phosphate pathway (Pentose phosphate cycle) (M00004)
PRPP biosynthesis, ribose-5P => PRPP (M00005)
Pentose phosphate pathway, oxidative phase, glucose-6P => ribulose-5P (M00006)
Glutathione biosynthesis, glutamate => glutathione (M00118)
Pentose phosphate pathway, non-oxidative phase, fructose-6P => ribose-5P (M00007)
Entner-Doudoroff pathway, glucose-6P => glyceraldehyde-3P + pyruvate (M00008)
Citrate cycle (TCA cycle, Krebs cycle) (M00009)
Proline biosynthesis, glutamate => proline (M00015)
Lysine biosynthesis, succinyl-DAP pathway, aspartate => lysine (M00016)
Threonine biosynthesis, aspartate => homoserine => threonine (M00018)
Coenzyme A biosynthesis, pantothenate => CoA (M00120)
Lycopene biosynthesis, geranylgeranyl-PP => lycopene (M00097)
Propanoyl-CoA metabolism, propanoyl-CoA => succinyl-CoA (M00741)
Cytochrome bc1 complex respiratory unit (M00151)
Cytochrome c oxidase, prokaryotes (M00155)
UDP-Glc biosynthesis, Glc => UDP-Glc (M00549)
Galactonate degradation, De Ley-Doudoroff pathway, galactonate => glycerate-3P (M00552)
Betaine biosynthesis, choline => betaine (M00555)
Cytochrome o ubiquinol oxidase (M00417)
Assimilatory nitrate reduction, nitrate => ammonia (M00531)
Trehalose biosynthesis, D-glucose-1P => trehalose (M00565)
Isoleucine biosynthesis, threonine => 2-oxobutanoate => isoleucine (M00570)
F-type ATPase, prokaryotes and chloroplasts (M00157)
Leucine biosynthesis, 2-oxoisovalerate => 2-oxoisocaproate (M00432)
Fatty acid biosynthesis, initiation (M00082)
Fatty acid biosynthesis, elongation (M00083)
Pyruvate oxidation, pyruvate => acetyl-CoA (M00307)
Phosphatidylcholine (PC) biosynthesis, PE => PC (M00091)
Phosphatidylethanolamine (PE) biosynthesis, PA => PS => PE (M00093)
CAM (Crassulacean acid metabolism), light (M00169)
Arginine biosynthesis, ornithine => arginine (M00844)
Glycogen degradation, glycogen => glucose-6P (M00855)
dTDP-L-Rha biosynthesis, Glc-1P => dTDP-L-Rha (M00793)
Glycogen biosynthesis, glucose-1P => glycogen/starch (M00854)
Lipoic acid biosynthesis, plants and bacteria, octanoyl-ACP => dihydrolipoyl-E2/H (M00881)
Molybdenum cofactor biosynthesis, GTP => molybdenum cofactor (M00880)
Pyrimidine deoxyribonucleotide biosynthesis, UDP => dTTP (M00938)
Betaine degradation, bacteria, betaine => pyruvate (M00975)
Proline degradation, proline => glutamate (M00970)
Guanine ribonucleotide degradation, GMP => Urate (M00959)
UDP-GlcNAc biosynthesis, prokaryotes, Fru-6P => UDP-GlcNAc (M00909)
Adenine ribonucleotide degradation, AMP => Urate (M00958)
UDP-MurNAc biosynthesis, Fru-6P => UDP-MurNAc (M00995)
PreQ1 biosynthesis, GTP => 7-Aminomethyl-7-deazaguanine (M00988)
UDP-GlcA/GalA biosynthesis, UDP-Glc => UDP-GlcA => UDP-GalA (M00999)
UDP-Galf biosynthesis, UDP-Glc => UDP-Galf (M01004)
Zeaxanthin biosynthesis, lycopene => beta-carotene => zeaxanthin (M01045)
GDP-Man biosynthesis, Fru-6P => GDP-Man (M01000)
